One subsystem of ecModel (SysBioChalmers/EnzymeConstrained_humanModels), a genome-scale metabolic model of Homo sapiens: 608 reactions and 67 genes (part 2 of 4).
The model file names no subsystems; reactions are grouped by the subsystem or pathway that their identifiers have in BiGG, VMH, KEGG or MetaCyc, so a group may be only a fragment of its pathway.

169. Fatty Acid Beta Oxidation (C16:4->C16:5), Peroxisomal (No1)
   O2 [peroxisome] + 4,7,10,13-Hexadecatetraenoyl Coenzyme A [peroxisome] + 12.8601 prot_Q15067 [extracellular] → H2O2 [peroxisome] + 2,4,7,10,13-Hexadecapentaenoyl Coenzyme A [peroxisome]
   Genes: ACOX1

170. Fatty Acid Beta Oxidation (C16:5->C16:4), Peroxisomal (No1)
   H+ [peroxisome] + NADPH [peroxisome] + 2,4,7,10,13-Hexadecapentaenoyl Coenzyme A [peroxisome] + 2.92398e-05 prot_Q9NUI1 [extracellular] → NADP+ [peroxisome] + 3,7,10,13-Hexadecatetraenoyl Coenzyme A [peroxisome]
   Genes: DECR2

171. Isomerization (C16:4), Peroxisomal (arm)
   3,7,10,13-Hexadecatetraenoyl Coenzyme A → pmet_FAOXC164x  (peroxisome)
   Genes: EHHADH or ECI2

172. Fatty Acid Beta Oxidation (C16->C14), Mitochondrial (arm)
   CoA + FAD + H2O + NAD+ + palmitoyl-CoA → pmet_FAOXC16C14m  (mitochondria)
   Genes: ACADVL or HADHA or HADHB

173. Fatty Acid Beta Oxidation (C16->C16Oh), Mitochondrial (arm)
   FAD + H2O + palmitoyl-CoA → pmet_FAOXC16C16OHm  (mitochondria)
   Genes: ACADVL or HADHA

174. Fatty Acid Omega Oxidation (C16->W-Ohc16), Endoplasmatic Reticulum (arm)
   NADPH + O2 + palmitate → pmet_FAOXC16OHC16r  (endoplasmic reticulum)
   Genes: CYP4F2 or CYP4F3

175. Fatty Acid Beta Oxidation (C17->C15), Mitochondrial (arm)
   CoA + FAD + H2O + heptadecanoyl-CoA + NAD+ → pmet_FAOXC17C15m  (mitochondria)
   Genes: ACADVL or HADHA or HADHB

176. Fatty Acid Beta Xoidation (C18:1->C16:1), Peroxisomal (arm)
   CoA + H2O + NAD+ + O2 + 9-Octadecenoyl Coenzyme A → pmet_FAOXC181C161x  (peroxisome)
   Genes: ACAA1 or EHHADH or HSD17B4 or ACOX1

177. Fatty Acid Beta Oxidation (C18:2->C16:2), Mitochondrial (arm)
   CoA + FAD + H2O + linoleoyl-CoA + NAD+ → pmet_FAOXC182C162m  (mitochondria)
   Genes: ACADVL or HADHA or HADHB

178. Fatty Acid Beta Oxidation (C18:2->C18:2Oh), Mitochondrial (arm)
   FAD + H2O + linoleoyl-CoA → pmet_FAOXC182C182OHm  (mitochondria)
   Genes: ACADVL or HADHA

179. Fatty Acid Beta Oxidation (C18:3->C16:3), Mitochondrial (arm)
   CoA + FAD + gamma-linolenoyl-CoA + H2O + NAD+ → pmet_FAOXC183C163Gm  (mitochondria)
   Genes: ACADVL or HADHA or HADHB

180. Fatty Acid Beta Oxidation (C18:4->C16:3), Peroxisomal (arm)
   CoA + H2O + NAD+ + 2,6,9,12-Octadecatetraenoyl Coenzyme A → pmet_FAOXC184C163x  (peroxisome)
   Genes: ACAA1 or EHHADH or HSD17B4

181. Fatty Acid Beta Oxidation (C18:4->C16:4), Peroxisomal (arm)
   CoA + H2O + NAD+ + O2 + (6Z,9Z,12Z,15Z)-octadecatetraenoyl-CoA → pmet_FAOXC184C164x  (peroxisome)
   Genes: ACAA1 or EHHADH or HSD17B4 or ACOX1

182. Isomerization of (C18:4), Mitochondrial (No1)
   3,6,9,12-Octadecatetraenoyl Coenzyme A [mitochondria] + 1.0175e-05 prot_P42126 [extracellular] → 2,6,9,12-Octadecatetraenoyl Coenzyme A [mitochondria]
   Genes: ECI1

183. Fatty Acid Beta Oxidation (C18:4->C16:3), Mitochondrial (arm)
   CoA + H2O + NAD+ + 2,6,9,12-Octadecatetraenoyl Coenzyme A → pmet_FAOXC184C163m  (mitochondria)
   Genes: HADHA or HADHB

184. Isomerization (C18:4), Peroxisomal (arm)
   3,6,9,12-Octadecatetraenoyl Coenzyme A → pmet_FAOXC184x  (peroxisome)
   Genes: EHHADH or ECI2

185. Isomerization (C18:5), Mitochondrial (No1)
   3,6,9,12,15-Octadecapentenoyl Coenzyme A [mitochondria] + 1.0175e-05 prot_P42126 [extracellular] → 2,6,9,12,15-Octadecapentenoyl Coenzyme A [mitochondria]
   Genes: ECI1

186. Fatty Acid Beta Oxidation (C18:5->C16:4), Mitochondrial (arm)
   CoA + H2O + NAD+ + 2,6,9,12,15-Octadecapentenoyl Coenzyme A → pmet_FAOXC185C164m  (mitochondria)
   Genes: ACADVL or HADHA or HADHB

187. Fatty Acid Beta Oxidation (C18->C18Oh), Mitochondrial (arm)
   FAD + H2O + stearoyl-CoA → pmet_FAOXC18C18OHm  (mitochondria)
   Genes: ACADVL or HADHA

188. Fatty Acid Beta Xoidation (C20:1->C18:1), Peroxisomal (arm)
   CoA + H2O + NAD+ + O2 + 11-Eicosenoyl Coenzyme A → pmet_FAOXC201C181x  (peroxisome)
   Genes: ACAA1 or EHHADH or HSD17B4 or ACOX1

189. Fatty Acid Beta Oxidation (C20:4->C18:4), Mitochondrial (arm)
   CoA + FAD + H2O + NAD+ + 5,8,11,14-Eicosatetraenoyl Coenzyme A → pmet_FAOXC204C184m  (mitochondria)
   Genes: ACADVL or HADHA or HADHB

190. Fatty Acid Beta Oxidation (C20:4->C20:5), Peroxisomal (No1)
   O2 [peroxisome] + 5,8,11,14-Eicosatetraenoyl Coenzyme A [peroxisome] + 12.8601 prot_Q15067 [extracellular] → H2O2 [peroxisome] + 2,5,8,11,14-Eicosapentaenoyl Coenzyme A [peroxisome]
   Genes: ACOX1

191. Fatty Acid Beta Oxidation (C20:5->C18:4), Peroxisomal (arm)
   CoA + H2O + NAD+ + 2,5,8,11,14-Eicosapentaenoyl Coenzyme A → pmet_FAOXC205C184x  (peroxisome)
   Genes: ACAA1 or EHHADH or HSD17B4

192. Fatty Acid Beta Oxidation (C20:5->C18:5), Mitochondrial (arm)
   CoA + FAD + H2O + NAD+ + 5,8,11,14,17-Eicosapentenoyl Coenzyme A → pmet_FAOXC205C185m  (mitochondria)
   Genes: ACADVL or HADHA or HADHB

193. Fatty Acid Beta Oxidation (C22:1->C20:1), Peroxisomal (arm)
   CoA + H2O + NAD+ + O2 + 13-Docosenoyl Coenzyme A → pmet_FAOXC221C201x  (peroxisome)
   Genes: ACAA1 or EHHADH or HSD17B4 or ACOX1

194. Fatty Acid Beta Oxidation (C22:5->C20:4), Peroxisomal (arm)
   CoA + H2O + NAD+ + 2,7,10,13,16-Docosapentenoyl Coenzyme A → pmet_FAOXC225C204x  (peroxisome)
   Genes: ACAA1 or EHHADH or HSD17B4

195. Fatty Acid Beta Oxidation (C22:5->C22:6), Mitochondrial (No1)
   (4Z,7Z,10Z,13Z,16Z)-docosapentaenoyl-CoA [mitochondria] + FAD [mitochondria] + 6.82501e-06 prot_P49748 [extracellular] → FADH2 [mitochondria] + 2,4,7,10,13,16-Docosahexenoyl Coenzyme A [mitochondria]
   Genes: ACADVL

196. Fatty Acid Beta Oxidation (C22:6->C22:5), Mitochondrial (No1)
   H+ [mitochondria] + NADPH [mitochondria] + 2,4,7,10,13,16-Docosahexenoyl Coenzyme A [mitochondria] + 2.92398e-05 prot_Q16698 [extracellular] → NADP+ [mitochondria] + 3,7,10,13,16-Docosapentenoyl Coenzyme A [mitochondria]
   Genes: DECR1

197. Isomerization (C22:5), Mitochondrial (No1)
   3,7,10,13,16-Docosapentenoyl Coenzyme A [mitochondria] + 1.0175e-05 prot_P42126 [extracellular] → 2,7,10,13,16-Docosapentenoyl Coenzyme A [mitochondria]
   Genes: ECI1

198. Fatty Acid Beta Oxidation (C22:5->C20:4), Mitochondrial (arm)
   CoA + H2O + NAD+ + 2,7,10,13,16-Docosapentenoyl Coenzyme A → pmet_FAOXC225C204m  (mitochondria)
   Genes: HADHA or HADHB

199. Fatty Acid Beta Oxidation (C22:5->C22:6), Peroxisomal (No1)
   (4Z,7Z,10Z,13Z,16Z)-docosapentaenoyl-CoA [peroxisome] + O2 [peroxisome] + 12.8601 prot_Q15067 [extracellular] → H2O2 [peroxisome] + 2,4,7,10,13,16-Docosahexenoyl Coenzyme A [peroxisome]
   Genes: ACOX1

200. Fatty Acid Beta Oxidation (C22:6->C22:5), Peroxisomal (No1)
   H+ [peroxisome] + NADPH [peroxisome] + 2,4,7,10,13,16-Docosahexenoyl Coenzyme A [peroxisome] + 2.92398e-05 prot_Q9NUI1 [extracellular] → NADP+ [peroxisome] + 3,7,10,13,16-Docosapentenoyl Coenzyme A [peroxisome]
   Genes: DECR2

201. Isomerization (C22:5), Peroxisomal (arm)
   3,7,10,13,16-Docosapentenoyl Coenzyme A → pmet_FAOXC225x  (peroxisome)
   Genes: EHHADH or ECI2

202. Fatty Acid Beta Oxidation (C22:6->C22:7), Mitochondrial (No1)
   (4Z,7Z,10Z,13Z,16Z,19Z)-docosahexaenoyl-CoA [mitochondria] + FAD [mitochondria] + 6.82501e-06 prot_P49748 [extracellular] → FADH2 [mitochondria] + 2,4,7,10,13,16,19-Docosaheptenoyl Coenzyme A [mitochondria]
   Genes: ACADVL

203. Fatty Acid Beta Oxidation (C22:7->C22:6), Mitochondrial (No1)
   H+ [mitochondria] + NADPH [mitochondria] + 2,4,7,10,13,16,19-Docosaheptenoyl Coenzyme A [mitochondria] + 2.92398e-05 prot_Q16698 [extracellular] → NADP+ [mitochondria] + 3,7,10,13,16,19-Docosahexenoyl Coenzyme A [mitochondria]
   Genes: DECR1

204. Isomerization (C22:6), Mitochondrial (No1)
   3,7,10,13,16,19-Docosahexenoyl Coenzyme A [mitochondria] + 1.0175e-05 prot_P42126 [extracellular] → 2,7,10,13,16,19-Docosahexenoyl Coenzyme A [mitochondria]
   Genes: ECI1

205. Fatty Acid Beta Oxidation (C22:6->C20:5), Mitochondrial (arm)
   CoA + H2O + NAD+ + 2,7,10,13,16,19-Docosahexenoyl Coenzyme A → pmet_FAOXC226C205m  (mitochondria)
   Genes: ACADVL or HADHA or HADHB

206. Fatty Acid Beta Oxidation (C22->C20), Peroxisomal (arm)
   CoA + docosanoyl-CoA + H2O + NAD+ + O2 → pmet_FAOXC22C20x  (peroxisome)
   Genes: ACAA1 or EHHADH or HSD17B4 or ACOX1

207. Fatty Acid Omega Oxidation (C22->W-Ohc22), Endoplasmatic Reticulum (arm)
   behenic acid + NADPH + O2 → pmet_FAOXC22OHC22r  (endoplasmic reticulum)
   Genes: CYP4F2 or CYP4F3

208. Fatty Acid Beta Oxidation (C24:1->C22:1), Peroxisomal (arm)
   (15Z)-tetracosenoyl-CoA + CoA + H2O + NAD+ + O2 → pmet_FAOXC241C221x  (peroxisome)
   Genes: ACAA1 or EHHADH or HSD17B4 or ACOX1

209. Fatty Acid Beta Oxidation (C24->C22), Peroxisomal (arm)
   CoA + H2O + NAD+ + O2 + tetracosanoyl-CoA → pmet_FAOXC24C22x  (peroxisome)
   Genes: ACAA1 or EHHADH or HSD17B4 or ACOX1

210. Malonylcoa->Malonylcarnitine (arm)
   L-carnitine + malonyl-CoA → pmet_FAOXC3DC  (cytosol)
   Genes: CPT1A or CPT1C or CPT1B

211. Succ->C4Dcc (arm)
   L-carnitine + succinyl-CoA → pmet_FAOXC4C4DCc  (cytosol)
   Genes: CPT1A or CPT1C or CPT1B

212. Fatty Acid Beta Oxidation (C5->C3), Mitochondrial (arm)
   CoA + FAD + H2O + NAD+ + Pentanoyl Coenzyme A → pmet_FAOXC5C3x  (mitochondria)
   Genes: ACADS or ECHS1 or HADH or ACAA2

213. Fatty Acid Beta Oxidation (C6:1->C4:0), Peroxisomal (arm)
   (2E)-hexenoyl-CoA + CoA + H2O + NAD+ → pmet_FAOXC61C4x  (peroxisome)
   Genes: ACAA1 or EHHADH or HSD17B4

214. Isomerization (C6:1), Mitochondrial (No1)
   3-Hexenoyl Coenzyme A [mitochondria] + 1.0175e-05 prot_P42126 [extracellular] → (2E)-hexenoyl-CoA [mitochondria]
   Genes: ECI1

215. Trans-Hex-2-Enoyl Coenzyme A Reductase (arm)
   (2E)-hexenoyl-CoA + H+ + NADPH → pmet_r0791  (mitochondria)
   Genes: PECR or MECR

216. Isomerization (C6:1), Peroxisomal (arm)
   3-Hexenoyl Coenzyme A → pmet_FAOXC61x  (peroxisome)
   Genes: EHHADH or ECI2

217. Fatty Acid Beta Oxidation (C6->C4), Mitochondrial (arm)
   CoA + FAD + H2O + hexanoyl-CoA + NAD+ → pmet_FAOXC6C4m  (mitochondria)
   Genes: ACADM or ECHS1 or HADH or ACAA2

218. Fatty Acid Beta Oxidation (C6->C4), Peroxisomal (arm)
   CoA + H2O + hexanoyl-CoA + NAD+ + O2 → pmet_FAOXC6C4x  (peroxisome)
   Genes: ACAA1 or EHHADH or HSD17B4 or ACOX1

219. Fatty Acid Beta Oxidation (C7->C5), Mitochondrial (arm)
   CoA + FAD + H2O + NAD+ + Heptanoyl Coenzyme A → pmet_FAOXC7C5m  (mitochondria)
   Genes: ACADM or ECHS1 or HADH or ACAA2

220. Fatty Acid Beta Oxidation (C8:1->C6:1), Mitochondrial (arm)
   CoA + FAD + H2O + NAD+ + 5-Octenoyl Coenzyme A → pmet_FAOXC81C61m  (mitochondria)
   Genes: ACADM or ECHS1 or HADH or ACAA2

221. Fatty Acid Beta Oxidation (C8:1->C6:1), Peroxisomal (arm)
   CoA + H2O + NAD+ + O2 + 5-Octenoyl Coenzyme A → pmet_FAOXC81C61x  (peroxisome)
   Genes: ACAA1 or EHHADH or HSD17B4 or ACOX1

222. Fatty Acid Beta Oxidation (C8->C6), Mitochondrial (arm)
   CoA + FAD + H2O + NAD+ + octanoyl-CoA → pmet_FAOXC8C6m  (mitochondria)
   Genes: ACADM or ECHS1 or HADH or ACAA2

223. Fatty Acid Beta Oxidation (C8->C6), Peroxisomal (arm)
   CoA + H2O + NAD+ + O2 + octanoyl-CoA → pmet_FAOXC8C6x  (peroxisome)
   Genes: ACAA1 or EHHADH or HSD17B4 or ACOX1

224. Fatty Acid Beta Oxidation (C9->C7), Mitochondrial (arm)
   CoA + FAD + H2O + NAD+ + Nonanoyl Coenzyme A → pmet_FAOXC9C7m  (mitochondria)
   Genes: ACADM or ECHS1 or HADH or ACAA2

225. Fatty Acid Omega Oxidation (W-Ohc16->C16Dc) (arm)
   16-hydroxyhexadecanoic acid + H2O + 2 NAD+ → pmet_FAOXOHC16C16DCc  (cytosol)
   Genes: ALDH3A2 or ADH5

226. Fatty Acid Beta Oxidation Trans (C10:1->C10:2), Mitochondrial (No1)
   FAD [mitochondria] + Trans4Decenoyl Coenzyme A [mitochondria] + 1.44676e-05 prot_P11310 [extracellular] → FADH2 [mitochondria] + Cis2Trans4Decadienoyl Coenzyme A [mitochondria]
   Genes: ACADM

227. Fatty Acid Beta Oxidation Trans (C10:2->C10:1), Mitochondrial (No1)
   H+ [mitochondria] + NADPH [mitochondria] + Cis2Trans4Decadienoyl Coenzyme A [mitochondria] + 2.92398e-05 prot_Q16698 [extracellular] → NADP+ [mitochondria] + trans-3-decenoyl-CoA [mitochondria]
   Genes: DECR1

228. Isomerization Trans (C12:2), Mitochondrial (No1)
   Trans3,6Dodecadienoyl Coenzyme A [mitochondria] + 1.0175e-05 prot_P42126 [extracellular] → Trans2,6Dodecadienoyl Coenzyme A [mitochondria]
   Genes: ECI1

229. Fatty Acid Beta Oxidation Trans (C12:2->C10:1), Mitochondrial (arm)
   CoA + H2O + NAD+ + Trans2,6Dodecadienoyl Coenzyme A → pmet_FAOXTC122TC101m  (mitochondria)
   Genes: ECHS1 or HADH or ACAA2

230. Fatty Acid Beta Oxidation Trans (C14:2->C12:2), Mitochondrial (arm)
   CoA + FAD + H2O + NAD+ + Trans5,8Tetradecadienoyl Coenzyme A → pmet_FAOXTC142TC122m  (mitochondria)
   Genes: ACADVL or HADHA or HADHB

231. Fatty Acid Beta Oxidation Trans (C16:2->C14:2), Mitochondrial (arm)
   CoA + FAD + H2O + NAD+ + Trans7,10-Hexadecadienoyl Coenzyme A → pmet_FAOXTC162TC142m  (mitochondria)
   Genes: ACADVL or HADHA or HADHB

232. Fatty Acid Beta Oxidation (C12:2->C10:1), Peroxisomal (arm)
   CoA + H2O + NAD+ + 2,6-Dodecadienoyl Coenzyme A → pmet_FOAXC122C101x  (peroxisome)
   Genes: ACAA1 or EHHADH or HSD17B4

233. Transport of 11-Octadecenoyl Carnitine into the Mitochondrial Matrix (arm)
   L-carnitine + 11-Octadecenoyl Coenzyme A → pmet_OCD11COACPT1  (cytosol)
   Genes: CPT1A or CPT1C or CPT1B

234. Uptake of Vaccenic Acid (arm)
   ATP [cytosol] + cis-vaccenic acid [extracellular] + CoA [cytosol] → pmet_OCT11EFATP [cytosol]
   Genes: SLC27A5 or SLC27A6 or SLC27A1 or SLC27A2 or SLC27A3 or SLC27A4

235. Hydrolysis of Fatty Acyl Coenzyme A (14:1) (No1)
   H2O [cytosol] + Tetradecenoyl Coenzyme A (N-C14:1) [cytosol] + 8.41751e-07 prot_Q86TX2 [extracellular] → (9E)-tetradecenoic acid [cytosol] + CoA [cytosol] + H+ [cytosol]
   Genes: ACOT1

236. Hydrolysis of Trans7, 10-Hexadecadienoylcoa to 7Z, 10Z-Hexadecadienoic Acid (arm)
   H2O + Trans7,10-Hexadecadienoyl Coenzyme A → pmet_THEXDDm  (mitochondria)
   Genes: ACOT7 or ACOT8 or ACOT2 or ACOT13

237. Hydrolysis of 7, 10, 13-Hexadecatrienoylcoa to 7, 10, 13-Hexadecatrienoic Acid (arm)
   H2O + 7,10,13-Hexadecatrienoyl Coenzyme A → pmet_HEXDTRm  (mitochondria)
   Genes: ACOT7 or ACOT8 or ACOT2 or ACOT13

238. Dehydrogenation of Heptadecanoyl Coa (No1)
   FAD [mitochondria] + heptadecanoyl-CoA [mitochondria] + 0.000123457 prot_P28330 [extracellular] → FADH2 [mitochondria] + Trans-Delta-2-Heptadecanoyl Coenzyme A [mitochondria]
   Genes: ACADL

239. Hydrolysis of Heptadecenoyl Coa (arm)
   H2O + Trans-Delta-2-Heptadecanoyl Coenzyme A → pmet_HPDECEm  (mitochondria)
   Genes: ACOT7 or ACOT8 or ACOT2 or ACOT13

240. Hydrolysis of Trans, Cis, Cis-2, 11, 14-Eicosatrienoyl Coenzyme A to Trans, Cis, Cis-2, 11, 14-Eicosatrienoic Acid (arm)
   H2O + trans,cis,cis-2,11,14-eicosatrienoyl-CoA → pmet_EIC21114TRc  (cytosol)
   Genes: ACOT7 or ACOT1 or ACOT13 or ACOT11

241. Hydrolysis of 5, 8, 11, 14, 17-Eicosapentenoylcoa to 5, 8, 11, 14, 17-Eicosapentenoic Acid (arm)
   H2O + 5,8,11,14,17-Eicosapentenoyl Coenzyme A → pmet_5EIPENCm  (mitochondria)
   Genes: ACOT7 or ACOT8 or ACOT2 or ACOT13

242. Carnitine Dimethyl Nonanoyl Transferase, Revsible, Peroxisomal (reversible) (arm)
   CoA + 4,8-dimethylnonanoylcarnitine → pmet_CSNAT2x_REV  (peroxisome)
   Genes: CROT or CRAT

243. Carnitine O-Palmitoyltransferase (reversible) (arm)
   CoA + hexacosanoylcarnitine → pmet_HEXCCPT1_REV  (cytosol)
   Genes: CPT1A or CPT1C or CPT1B

244. Palmitoyl Coenzyme A:L-Carnitine O-Palmitoyltransferase (reversible) (arm)
   CoA + L-palmitoylcarnitine → pmet_r0437_REV  (peroxisome)
   Genes: CPT1A or CPT2

245. Trans-Oct-2-Enoyl Coenzyme A Reductase (reversible) (arm)
   (2E)-octenoyl-CoA + H+ + NADPH → pmet_r0633_REV  (mitochondria)
   Genes: PECR or MECR

246. Trans-Dodec-2-Enoyl Coenzyme A Reductase (reversible) (arm)
   (2E)-dodecenoyl-CoA + H+ + NADPH → pmet_r0638_REV  (mitochondria)
   Genes: PECR or MECR

247. Trans-Tetradec-2-Enoyl Coenzyme A Reductase (reversible) (arm)
   (2E)-tetradecenoyl-CoA + H+ + NADPH → pmet_r0652_REV  (mitochondria)
   Genes: PECR or MECR

248. Trans-Hex-2-Enoyl Coenzyme A Reductase (reversible) (arm)
   hexanoyl-CoA + NADP+ → pmet_r0791_REV  (mitochondria)
   Genes: PECR or MECR

249. RE1516X (reversible) (arm)
   FADH2 + trans,cis,cis-2,9,12-octadecatrienoyl-CoA → pmet_RE1516X_REV  (peroxisome)
   Genes: ACOX3 or ACOX1

250. RE1517X (reversible) (arm)
   FADH2 + trans,cis,cis-2,7,10-hexadecatrienoyl-CoA → pmet_RE1517X_REV  (peroxisome)
   Genes: ACOX3 or ACOX1

251. RE1518X (reversible) (arm)
   FADH2 + trans-2-cis,cis-5,8-tetradecatrienoyl-CoA → pmet_RE1518X_REV  (peroxisome)
   Genes: ACOX3 or ACOX1

252. Dodecenoyl Coenzyme A Isomerase (reversible) (arm)
   trans,cis-lauro-2,6-dienoyl-CoA → pmet_RE1573X_REV  (peroxisome)
   Genes: EHHADH or ECI2

253. 3-Hydroxyacyl Coenzyme A Dehydrogenase (reversible) (arm)
   H+ + NADH + 3-Oxolaur-Cis-5-Enoyl Coenzyme A → pmet_RE2910M_REV  (mitochondria)
   Genes: HSD17B10 or HADHA or EHHADH or HSD17B4 or HADHB or HADH

254. RE2913X (reversible) (arm)
   FADH2 + trans,cis-hexadeca-2,9-dienoyl-CoA → pmet_RE2913X_REV  (peroxisome)
   Genes: ACOX3 or ACOX1

255. RE2914X (reversible) (arm)
   FADH2 + trans,cis-myristo-2,7-dienoyl-CoA → pmet_RE2914X_REV  (peroxisome)
   Genes: ACOX3 or ACOX1

256. RE2915M (reversible) (arm)
   (5Z)-dodecenoyl-CoA + FAD → pmet_RE2915M_REV  (mitochondria)
   Genes: ACADL or ACADM or ACOX1 or ACADSB

257. Enoyl Coenzyme A Hydratase (reversible) (arm)
   3(S)-3-Hydroxydodecen-(5Z)-Oyl Coenzyme A → pmet_RE2921M_REV  (mitochondria)
   Genes: HADHA or EHHADH or ECHS1 or HADHB

258. Dodecenoyl Coenzyme A Isomerase (reversible) (arm)
   trans-3-cis-8,11,14-eicosatetraenoyl-CoA → pmet_RE3002X_REV  (peroxisome)
   Genes: EHHADH or ECI2

259. Enoyl Coenzyme A Hydratase (reversible) (arm)
   (3S)-3-Hydroxy-Cis-8-Tetradecenoyl Coenzyme A → pmet_RE3004M_REV  (mitochondria)
   Genes: HADHA or EHHADH or ECHS1 or HADHB

260. 3-Hydroxyacyl Coenzyme A Dehydrogenase (reversible) (arm)
   H+ + NADH + 3-Oxo-Cis-8-Tetradecenoyl Coenzyme A → pmet_RE3005M_REV  (mitochondria)
   Genes: HSD17B10 or EHHADH or HSD17B4 or HADH

261. Long-Chain-Fatty-Acid- Coenzyme A Ligase (reversible) (arm)
   AMP + linolenoyl-CoA + PPi → pmet_RE3114R_REV  (endoplasmic reticulum)
   Genes: ACSL4 or ACSL3 or SLC27A2 or ACSL1 or ACSL6 or ACSL5

262. Long-Chain-Fatty-Acid- Coenzyme A Ligase (reversible) (arm)
   (5Z,8Z,11Z,14Z,17Z)-eicosapentaenoyl-CoA + AMP + PPi → pmet_RE3132R_REV  (endoplasmic reticulum)
   Genes: ACSL4 or ACSL3 or SLC27A2 or ACSL1 or ACSL6 or ACSL5

263. Enoyl Coenzyme A Hydratase (reversible) (arm)
   3(S),8(S)-dihydroxy-(6E,10Z)-hexadecadienoate → pmet_RE3398M_REV  (mitochondria)
   Genes: HADHA or EHHADH or ECHS1 or HADHB

264. Production of Decanoylcarnitine (reversible) (arm)
   CoA + Decanoyl Carnitine → pmet_C100CPT1_REV  (cytosol)
   Genes: CPT1A or CPT1C or CPT1B

265. Production of Decenoylcarnitine (reversible) (arm)
   CoA + Decenoyl Carnitine → pmet_C101CPT1_REV  (cytosol)
   Genes: CPT1A or CPT1C or CPT1B

266. Production of Decadienoylcarnitine (reversible) (arm)
   CoA + Decadienoyl Carnitine → pmet_C102CPT1_REV  (cytosol)
   Genes: CPT1A or CPT1C or CPT1B

267. Production of 3-Ohdecanoylcarnitinec (reversible) (arm)
   CoA + 3-Hydroxydecanoylcarnitine → pmet_C10OHc_REV  (cytosol)
   Genes: CPT1A or CPT1C or CPT1B

268. Production of Dodecanoylcarnitine (reversible) (arm)
   CoA + Lauroyl Carnitine → pmet_C120CPT1_REV  (cytosol)
   Genes: CPT1A or CPT1C or CPT1B

269. Production of Dodecenoylcarnitine (reversible) (arm)
   CoA + Dodecenoyl Carnitine → pmet_C121CPT1_REV  (cytosol)
   Genes: CPT1A or CPT1C or CPT1B

270. Production of 3-Ohdodecanoylcarnitinec (reversible) (arm)
   CoA + 3-Hydroxydodecanoylcarnitine → pmet_C12OHc_REV  (cytosol)
   Genes: CPT1A or CPT1C or CPT1B

271. Production of Tetradecenoylcarnitine (reversible) (arm)
   CoA + Tetradecenoyl Carnitine → pmet_C141CPT1_REV  (cytosol)
   Genes: CPT1A or CPT1C or CPT1B

272. Production of 3-Hydroxytetradecenoyl Carnitine (reversible) (arm)
   CoA + 3-Hydroxy Tetradecenoyl-7-Carnitine → pmet_C141OHc_REV  (cytosol)
   Genes: CPT1A or CPT1C or CPT1B

273. Production of Tetradecadienoylcarnitine (reversible) (arm)
   CoA + Tetradecadienoyl Carnitine → pmet_C142CPT1_REV  (cytosol)
   Genes: CPT1A or CPT1C or CPT1B

274. Production of 3-Hydroxytetradeca Dienoyl Carnitine (reversible) (arm)
   CoA + 3-Hydroxy Trans5,8Tetradecadienoyl Carnitine → pmet_C142OHc_REV  (cytosol)
   Genes: CPT1A or CPT1C or CPT1B

275. Production of 3-Hydroxytetradecanoylcarnitine (reversible) (arm)
   CoA + 3-Hydroxy-Tetradecanoyl Carnitine → pmet_C14OHc_REV  (cytosol)
   Genes: CPT1A or CPT1C or CPT1B

276. Production of 3-Hydroxyhexadecenoylcarnitine (reversible) (arm)
   CoA + 3-Hydroxyhexadecenoylcarnitine → pmet_C161OHc_REV  (cytosol)
   Genes: CPT1A or CPT1C or CPT1B

277. Production of 3-Hydroxy Hexadecadienoyl Carnitine (reversible) (arm)
   CoA + 3-Hydroxy Trans7,10-Hexadecadienoyl Carnitine → pmet_C162OHc_REV  (cytosol)
   Genes: CPT1A or CPT1C or CPT1B

278. Production of Hexadecanedioylcarnitine (reversible) (arm)
   CoA + Hexadecanedioic Acid Mono-L-Carnitine Ester → pmet_C16DCc_REV  (cytosol)
   Genes: CPT1A or CPT1C or CPT1B

279. Production of 3-Hydroxyhexadecanoylcarnitinec (reversible) (arm)
   CoA + 3-Hydroxyhexadecanoylcarnitine → pmet_C16OHc_REV  (cytosol)
   Genes: CPT1A or CPT1C or CPT1B

280. Production of 3-Hydroxyoctadecenoylcarnitinec (reversible) (arm)
   CoA + 3-Hydroxy-Octadecenoyl Carnitine → pmet_C181OHc_REV  (cytosol)
   Genes: CPT1A or CPT1C or CPT1B

281. Production of 3-Hydroxyoctadecadienoylcarnitine (reversible) (arm)
   CoA + 3-Hydroxyoctadecadienoylcarnitine → pmet_C182OHc_REV  (cytosol)
   Genes: CPT1A or CPT1C or CPT1B

282. Production of 3-Hydroxyoctadecanoylcarnitine (reversible) (arm)
   CoA + 3-Hydroxyoctadecanoyl Carnitine → pmet_C18OHc_REV  (cytosol)
   Genes: CPT1A or CPT1C or CPT1B

283. Production of 3-Hydroxybytyryl Carnitinec (reversible) (arm)
   CoA + 3-Hydroxy Butyryl Carnitine → pmet_C4OHc_REV  (cytosol)
   Genes: CPT1A or CPT1C or CPT1B

284. Production of Isovalerylcarnitine (reversible) (arm)
   CoA + Isovaleryl Carnitine → pmet_C50CPT1_REV  (cytosol)
   Genes: CPT1A or CPT1C or CPT1B

285. Production of Tiglylcarnitine (reversible) (arm)
   CoA + Tiglyl Carnitine → pmet_C51CPT1_REV  (cytosol)
   Genes: CPT1A or CPT1C or CPT1B

286. Production of Hexanoylcarnitine (reversible) (arm)
   CoA + Hexanoyl Carnitine → pmet_C60CPT1_REV  (cytosol)
   Genes: CPT1A or CPT1C or CPT1B

287. Production of Octanoylcarnitine (reversible) (arm)
   CoA + L-octanoylcarnitine → pmet_C80CPT1_REV  (cytosol)
   Genes: CPT1A or CPT1C or CPT1B

288. Production of Ocetenoylcarnitine (reversible) (arm)
   CoA + Octenoyl Carnitine → pmet_C81CPT1_REV  (cytosol)
   Genes: CPT1A or CPT1C or CPT1B

289. Malonylcoa->Malonylcarnitine (reversible) (arm)
   CoA + Malonyl Carnitine → pmet_FAOXC3DC_REV  (cytosol)
   Genes: CPT1A or CPT1C or CPT1B

290. Production of Glutaryl Carnitine (reversible) (arm)
   CoA + Glutaryl Carnitine → pmet_FAOXC5C5DCc_REV  (cytosol)
   Genes: CPT1A or CPT1C or CPT1B

291. (3-Hydroxyisovalerylcoa->3-Hydroxyisovalerylcarnitine) (reversible) (arm)
   CoA + 3-Hydroxy-Isovaleryl Carnitine → pmet_FAOXC5OHc_REV  (cytosol)
   Genes: CPT1A or CPT1C or CPT1B

292. Transport into the Mitochondria (Carnitine)
   ocosatetraenoylcarnitine [cytosol] → ocosatetraenoylcarnitine [mitochondria]
   Genes: SLC25A20

293. Transport into the Mitochondria (Carnitine) (reversible)
   ocosatetraenoylcarnitine [mitochondria] → ocosatetraenoylcarnitine [cytosol]
   Genes: SLC25A20

294. Carnitine Transferase (No1)
   CoA [mitochondria] + ocosatetraenoylcarnitine [mitochondria] + 0.00574384 prot_P23786 [extracellular] → (7Z,10Z,13Z,16Z)-docosatetraenoyl-CoA [mitochondria] + L-carnitine [mitochondria]
   Genes: CPT2

295. Beta Oxidation of Long Chain Fatty Acid (arm)
   (7Z,10Z,13Z,16Z)-docosatetraenoyl-CoA + CoA + FAD + H2O + NAD+ → pmet_FAOXC2242046m  (mitochondria)
   Genes: ACADM or ACADS

296. Carnitine Transferase (reversible) (No1)
   (7Z,10Z,13Z,16Z)-docosatetraenoyl-CoA [mitochondria] + L-carnitine [mitochondria] + 0.00574384 prot_P23786 [extracellular] → CoA [mitochondria] + ocosatetraenoylcarnitine [mitochondria]
   Genes: CPT2

297. Palmitoyl Coenzyme A:L-Carnitine O-Palmitoyltransferase (arm)
   L-carnitine + palmitoleoyl-CoA → pmet_r0446  (mitochondria)
   Genes: CPT1A or CPT2

298. C161 Transport into the Mitochondria (reversible) (No1)
   (2E)-hexadecenoyl-CoA [mitochondria] + L-carnitine [mitochondria] + 0.00574384 prot_P23786 [extracellular] → CoA [mitochondria] + hexadecenoylcarnitine(9) [mitochondria]
   Genes: CPT2

299. C161 Transport into the Mitochondria (reversible), EC 2.3.1.21
   hexadecenoylcarnitine(9) [mitochondria] → hexadecenoylcarnitine(9) [cytosol]
   Genes: SLC25A20

300. C161 Transport into the Mitochondria, EC 2.3.1.21
   hexadecenoylcarnitine(9) [cytosol] → hexadecenoylcarnitine(9) [mitochondria]
   Genes: SLC25A20

301. C161 Transport into the Mitochondria (No1)
   CoA [mitochondria] + hexadecenoylcarnitine(9) [mitochondria] + 0.00574384 prot_P23786 [extracellular] → (2E)-hexadecenoyl-CoA [mitochondria] + L-carnitine [mitochondria]
   Genes: CPT2

302. Trans-Hexadec-2-Enoyl Coenzyme A Reductase (reversible) (arm)
   (2E)-hexadecenoyl-CoA + H+ + NADPH → pmet_r0309_REV  (mitochondria)
   Genes: PECR or MECR

303. Transport of Octadecenoyl Coenzyme A into Mitochondrial Matrix (reversible) (No1)
   L-carnitine [mitochondria] + oleoyl-CoA [mitochondria] + 0.00574384 prot_P23786 [extracellular] → CoA [mitochondria] + octadecenoylcarnitine(5) [mitochondria]
   Genes: CPT2

304. C181 Transport into the Mitochondria (reversible), EC 2.3.1.21
   octadecenoylcarnitine(5) [mitochondria] → octadecenoylcarnitine(5) [cytosol]
   Genes: SLC25A20

305. C181 Transport into the Mitochondria, EC 2.3.1.21
   octadecenoylcarnitine(5) [cytosol] → octadecenoylcarnitine(5) [mitochondria]
   Genes: SLC25A20

306. Transport of Octadecenoyl Coenzyme A into Mitochondrial Matrix (No1)
   CoA [mitochondria] + octadecenoylcarnitine(5) [mitochondria] + 0.00574384 prot_P23786 [extracellular] → L-carnitine [mitochondria] + oleoyl-CoA [mitochondria]
   Genes: CPT2

307. Carnitine Transferase (reversible) (No1)
   (2E)-octadecenoyl-CoA [mitochondria] + L-carnitine [mitochondria] + 0.00574384 prot_P23786 [extracellular] → (9E)-octadecenoylcarnitine [mitochondria] + CoA [mitochondria]
   Genes: CPT2

308. Transport of (9E)-Octadecenoylcarnitine, Mitochondrial (reversible), EC 2.3.1.21
   (9E)-octadecenoylcarnitine [mitochondria] → (9E)-octadecenoylcarnitine [cytosol]
   Genes: SLC25A20

309. Transport of (9E)-Octadecenoylcarnitine, Mitochondrial, EC 2.3.1.21
   (9E)-octadecenoylcarnitine [cytosol] → (9E)-octadecenoylcarnitine [mitochondria]
   Genes: SLC25A20

310. Carnitine Transferase (No1)
   (9E)-octadecenoylcarnitine [mitochondria] + CoA [mitochondria] + 0.00574384 prot_P23786 [extracellular] → (2E)-octadecenoyl-CoA [mitochondria] + L-carnitine [mitochondria]
   Genes: CPT2

311. Beta Oxidation Fatty Acid (arm)
   (2E)-octadecenoyl-CoA + 5 CoA + 4 FAD + 5 H2O + 5 NAD+ → pmet_FAOXC1811601m  (mitochondria)
   Genes: ACADM or ACADS

312. Carnitine Transferase (reversible) (No1)
   (6Z,9Z)-octadecadienoyl-CoA [mitochondria] + L-carnitine [mitochondria] + 0.00574384 prot_P23786 [extracellular] → (6Z,9Z)-octadecadienoylcarnitine [mitochondria] + CoA [mitochondria]
   Genes: CPT2

313. Transport into the Mitochondria (Carnitine) (reversible), EC 4.4.1.5
   (6Z,9Z)-octadecadienoylcarnitine [mitochondria] → (6Z,9Z)-octadecadienoylcarnitine [cytosol]
   Genes: SLC25A20

314. Transport into the Mitochondria (Carnitine), EC 4.4.1.5
   (6Z,9Z)-octadecadienoylcarnitine [cytosol] → (6Z,9Z)-octadecadienoylcarnitine [mitochondria]
   Genes: SLC25A20

315. Carnitine Transferase (No1)
   (6Z,9Z)-octadecadienoylcarnitine [mitochondria] + CoA [mitochondria] + 0.00574384 prot_P23786 [extracellular] → (6Z,9Z)-octadecadienoyl-CoA [mitochondria] + L-carnitine [mitochondria]
   Genes: CPT2

316. Beta Oxidation of Fatty Acid (arm)
   (6Z,9Z)-octadecadienoyl-CoA + 5 CoA + 3 FAD + 5 H2O + 5 NAD+ → pmet_FAOXC18280m  (mitochondria)
   Genes: ACADM or ACADS

317. Fatty Acid Beta Oxidation Trans (C18:2->C16:2), Mitochondrial (arm)
   (6Z,9Z)-octadecadienoyl-CoA + CoA + FAD + H2O + NAD+ → pmet_FAOXTC182TC162m  (mitochondria)
   Genes: ACADVL or HADHA or HADHB

318. Carnitine Transferase (reversible) (No1)
   L-carnitine [mitochondria] + linolenoyl-CoA [mitochondria] + 0.00574384 prot_P23786 [extracellular] → CoA [mitochondria] + Alpha-Linolenyl Carnitine [mitochondria]
   Genes: CPT2

319. Transport into the Mitochondria (Carnitine) (reversible)
   Alpha-Linolenyl Carnitine [mitochondria] → Alpha-Linolenyl Carnitine [cytosol]
   Genes: SLC25A20

320. Transport into the Mitochondria (Carnitine)
   Alpha-Linolenyl Carnitine [cytosol] → Alpha-Linolenyl Carnitine [mitochondria]
   Genes: SLC25A20

321. Carnitine Transferase (No1)
   CoA [mitochondria] + Alpha-Linolenyl Carnitine [mitochondria] + 0.00574384 prot_P23786 [extracellular] → L-carnitine [mitochondria] + linolenoyl-CoA [mitochondria]
   Genes: CPT2

322. R Group Transport into the Mitochondria (reversible) (No1)
   L-carnitine [mitochondria] + R Total 2 Coenzyme A [mitochondria] + 0.00574384 prot_P23786 [extracellular] → CoA [mitochondria] + R Total 2 Carnitine [mitochondria]
   Genes: CPT2

323. R Group Transport into the Mitochondria (reversible), EC 1.7.14.1
   R Total 2 Carnitine [mitochondria] → R Total 2 Carnitine [cytosol]
   Genes: SLC25A20

Subsystem: Fatty acid oxidation